Path2Models BMID000000140598: Thiamine metabolism
Organism: Natranaerobius thermophilus (strain ATCC BAA-1301 / DSM 18059 / JW/NM-WN-LF)
14 reactions and 14 genes.
The model assigns no subsystems; reactions are grouped by the KEGG pathway of their KEGG reaction, so a group may be only a fragment of its pathway. Arrows are two-way because the pipeline did not curate directions.

1. ATP:thiamine-diphosphate phosphotransferase (MNXR55955_i), EC 2.7.4.15, 2.7.6.2
   Thiamin triphosphate + ADP <-> ATP + Thiamine diphosphate  (intracellular)
   Genes: Nther_0627
   KEGG R00616

2. Thiamin diphosphate phosphohydrolase (MNXR55934_i), EC 3.6.1.15
   H2O + Thiamine diphosphate <-> H(+) + thiamine(1+) monophosphate(2-) + phosphate  (intracellular)
   Genes: Nther_0640
   KEGG R00615

3. 2-methyl-4-amino-5-hydroxymethylpyrimidine-diphosphate:4-methyl-5-(2-phosphoethyl)-thiazole 2-methyl-4-aminopyridine-5-methenyltransferase (MNXR55960_i), EC 2.5.1.3
   H(+) + 2-Methyl-4-amino-5-hydroxymethylpyrimidine diphosphate + 4-methyl-5-(2-phosphonatooxyethyl)thiazole(2-) <-> diphosphate(3-) + thiamine(1+) monophosphate(2-)  (intracellular)
   Genes: Nther_1918 or MetaCyc_GHRL_1967_MONOMER
   KEGG R03223

4. ATP:thiamin-phosphate phosphotransferase (MNXR55959_i), EC 2.7.4.16
   ATP + thiamine(1+) monophosphate(2-) <-> ADP + Thiamine diphosphate  (intracellular)
   Genes: Nther_0640
   KEGG R00617

5. ATP:thiamine diphosphotransferase (MNXR59170_i), EC 2.7.6.2
   H(+) + AMP + Thiamine diphosphate <-> ATP + Thiamine  (intracellular)
   Genes: Nther_0627
   KEGG R00619

6. Thiamin hydrolase (MNXR59331_i), EC 3.5.99.2
   H2O + Thiamine <-> H(+) + 4-amino-5-hydroxymethyl-2-methylpyrimidine + 5-(2-hydroxyethyl)-4-methylthiazole  (intracellular)
   Genes: Nther_2482
   KEGG R02133

7. ATP:4-amino-5-hydroxymethyl-2-methylpyrimidine 5-phosphotransferase (MNXR2985_i), EC 2.7.1.49
   H(+) + ADP + 4-amino-2-methyl-5-phosphonatomethylpyrimidine(2-) <-> ATP + 4-amino-5-hydroxymethyl-2-methylpyrimidine  (intracellular)
   Genes: Nther_2484 or MetaCyc_GHRL_2544_MONOMER
   KEGG R03471

8. ATP:4-methyl-5-(2-hydroxyethyl)-thiazole 2-phosphotransferase (MNXR2946_i), EC 2.7.1.50
   H(+) + ADP + 4-methyl-5-(2-phosphonatooxyethyl)thiazole(2-) <-> ATP + 5-(2-hydroxyethyl)-4-methylthiazole  (intracellular)
   Genes: Nther_2483 or MetaCyc_GHRL_2543_MONOMER
   KEGG R04448

9. Thiamin-triphosphate phosphohydrolase (MNXR55944_i), EC 3.6.1.28
   Thiamin triphosphate + H2O <-> H(+) + Thiamine diphosphate + phosphate  (intracellular)
   Genes: Nther_0627
   KEGG R00618

10. L-cysteine:[ThiI] sulfurtransferase (MNXR48815_i), EC 2.8.1.7
   L-cysteine zwitterion + [Enzyme]-cysteine <-> L-alanine zwitterion + [Enzyme]-S-sulfanylcysteine  (intracellular)
   Genes: Nther_0302 or Nther_2352
   KEGG R07460

11. R07461 (MNXR17315_i)
   [Enzyme]-S-sulfanylcysteine + C15813 <-> C15814  (intracellular)
   Genes: Nther_2351
   KEGG R07461

12. ATP:4-amino-2-methyl-5-phosphomethylpyrimidine phosphotransferase (MNXR55840_i), EC 2.7.4.7
   2-Methyl-4-amino-5-hydroxymethylpyrimidine diphosphate + ADP <-> ATP + 4-amino-2-methyl-5-phosphonatomethylpyrimidine(2-)  (intracellular)
   Genes: Nther_2484 or MetaCyc_GHRL_2544_MONOMER
   KEGG R04509

13. 1-Deoxy-D-xylulose-5-phosphate pyruvate-lyase (carboxylating) (MNXR1819_i), EC 2.2.1.7
   H(+) + pyruvate + D-glyceraldehyde 3-phosphate <-> CO(2) + 1-deoxy-D-xylulose 5-phosphate(2-)  (intracellular)
   Genes: Nther_1694 or MetaCyc_GHRL_1735_MONOMER
   KEGG R05636

14. 2-(2-carboxy-4-methylthiazol-5-yl)ethyl phosphate isomerase (MNXR19154_i), EC 5.3.99.10
   2-(2-carboxy-4-methylthiazol-5-yl)ethyl phosphate <-> (R,Z)- 2-(2-carboxy-4-methylthiazol-5(2H)-ylidene)ethyl phosphate  (intracellular)
   KEGG R09977